A KEGG organism pathway
Organism: Streptococcus mutans GS-5 (serotype c) (Prokaryotes > Bacteria > Bacilli > Streptococcus)
Projected from a reference pathway through KEGG orthologs, so not all of it need apply to this organism.

Reactions
D-Fructose 6-phosphate <=> D-Mannose 6-phosphate. D-Mannose 6-phosphate <=> D-Fructose 6-phosphate (R00772, EC 5.3.1.8). Catalysed by mannose-6-phosphate isomerase: SMUGS5_08265.
D-Fructose => D-Fructose 6-phosphate. ATP + D-Fructose <=> ADP + D-Fructose 6-phosphate (R00760, EC 2.7.1.4). Catalysed by fructokinase: SMUGS5_08270.
D-Fructose 6-phosphate => D-Fructose 1,6-bisphosphate. ATP + D-Fructose 6-phosphate <=> ADP + D-Fructose 1,6-bisphosphate (R00756, EC 2.7.1.11). Catalysed by 6-phosphofructokinase 1: SMUGS5_05295.
D-Fructose 1,6-bisphosphate <=> D-Glyceraldehyde 3-phosphate. D-Fructose 1,6-bisphosphate <=> Glycerone phosphate + D-Glyceraldehyde 3-phosphate (R01068, EC 4.1.2.13). Catalysed by fructose-bisphosphate aldolase, class II: SMUGS5_00415, SMUGS5_02225.
D-Glyceraldehyde 3-phosphate <=> Glycerone phosphate (R01015, EC 5.3.1.1). Catalysed by triosephosphate isomerase (TIM): tpiA (SMUGS5_03150).
D-Fructose 1-phosphate <=> Glycerone phosphate + D-Glyceraldehyde (R02568, EC 4.1.2.13). Catalysed by fructose-bisphosphate aldolase, class II: SMUGS5_00415, SMUGS5_02225.
D-Fructose 1-phosphate => D-Fructose 1,6-bisphosphate. ATP + D-Fructose 1-phosphate <=> ADP + D-Fructose 1,6-bisphosphate (R13203, EC 2.7.1.56). Catalysed by 1-phosphofructokinase: SMUGS5_03870.
D-Fructose => D-Fructose 1-phosphate. Protein N(pi)-phospho-L-histidine + D-Fructose <=> Protein histidine + D-Fructose 1-phosphate (R03232, EC 2.7.1.202). Catalysed by fructose PTS system EIIA component: SMUGS5_00490; fructose PTS system EIIBC or EIIC component: SMUGS5_00485, SMUGS5_03875.
D-Mannose => D-Mannose 6-phosphate. Protein N(pi)-phospho-L-histidine + D-Mannose <=> Protein histidine + D-Mannose 6-phosphate (R02630, EC 2.7.1.191). Catalysed by mannose PTS system EIIAB component: SMUGS5_08440; mannose PTS system EIIC component: SMUGS5_00425, SMUGS5_08445; mannose PTS system EIID component: SMUGS5_00430, SMUGS5_08450.
Fructan => D-Fructose. Fructan(n+1) + H2O <=> D-Fructose + Fructan(n) (R00879, EC 3.2.1.80). Catalysed by fructan beta-fructosidase: SMUGS5_00330.
D-Sorbitol => Sorbitol 6-phosphate. Protein N(pi)-phospho-L-histidine + D-Sorbitol <=> Protein histidine + Sorbitol 6-phosphate (R05820, EC 2.7.1.198). Catalysed by glucitol/sorbitol PTS system EIIA component: SMUGS5_01270; glucitol/sorbitol PTS system EIIB component: srlE (SMUGS5_01265); glucitol/sorbitol PTS system EIIC component: srlA (SMUGS5_01260).
Sorbitol 6-phosphate <=> D-Fructose 6-phosphate. Sorbitol 6-phosphate + NAD+ <=> D-Fructose 6-phosphate + NADH + H+ (R07133, EC 1.1.1.140). Catalysed by sorbitol-6-phosphate 2-dehydrogenase: SMUGS5_01245.
D-Mannitol 1-phosphate <=> D-Fructose 6-phosphate. D-Mannitol 1-phosphate + NAD+ <=> D-Fructose 6-phosphate + NADH + H+ (R00758, EC 1.1.1.17). Catalysed by mannitol-1-phosphate 5-dehydrogenase: SMUGS5_05255.
Mannitol => D-Mannitol 1-phosphate. Protein N(pi)-phospho-L-histidine + Mannitol <=> Protein histidine + D-Mannitol 1-phosphate (R02704, EC 2.7.1.197). Catalysed by mannitol PTS system EIIA component: SMUGS5_05260; mannitol PTS system EIICBA or EIICB component: SMUGS5_05270.

The pathway described above: Fructose and mannose metabolism - Streptococcus mutans GS-5 (serotype c)
KEGG pathway smut00051
Class: Metabolism > Carbohydrate metabolism
